EMBL GEMs Paenibacillus senegalensis JC66 type strain JC66: Inorganic Ion Transport and Metabolism
Organism: Paenibacillus senegalensis JC66 type strain JC66
31 reactions and 14 genes.
The model file names no subsystems; reactions are grouped by the subsystem or pathway that their identifiers have in BiGG, VMH, KEGG or MetaCyc, so a group may be only a fragment of its pathway.

reaction | equation | compartment | EC | gene rule | PMID
Calcium / sodium antiporter (1:1) | Calcium [cytosol] + Sodium [periplasm] <=> Sodium [cytosol] + Calcium [periplasm] | several | - | - | -
Chloride transport out via proton antiport (2:1) (periplasm) | H+ [cytosol] + 2 Chloride [periplasm] => 2 Chloride [cytosol] + H+ [periplasm] | several | - | - | -
Cobalt (Co+2) ABC transporter (periplasm) | ATP [cytosol] + Co2+ [cytosol] + H2O [cytosol] => ADP [cytosol] + H+ [cytosol] + Phosphate [cytosol] + Co2+ [periplasm] | several | - | WP_010268698.1 or WP_010276330.1 | -
Cuprous Oxidase (Cu+1) | 4 Cu+ + 4 H+ + O2 => 4 Cu2+ + 2 H2O | periplasm | 1.16.3 | WP_010270957.1 | -
Copper transport in via permease (no H+) | Cu2+ [periplasm] => Cu2+ [cytosol] | several | - | - | -
Copper (Cu+2) ABC transporter (periplasm) | ATP [cytosol] + Cu2+ [cytosol] + H2O [cytosol] => ADP [cytosol] + H+ [cytosol] + Phosphate [cytosol] + Cu2+ [periplasm] | several | 3.6.3.4 | WP_010268698.1 | -
FMNH2-dependent monooxygenase | Reduced FMN + Isethionic acid + O2 => FMN + Glycolaldehyde + H+ + H2O + Sulfite | cytosol | 1.14.14.5 | WP_010277984.1 | -
FMNH2-dependent monooxygenase (methanesulfonate) | Reduced FMN + Methanesulfonate + O2 => Formaldehyde + FMN + H+ + H2O + Sulfite | cytosol | 1.14.14.5 | WP_010277984.1 | -
FMNH2-dependent monooxygenase (ethanesulfonate) | Ethanesulfonate + Reduced FMN + O2 => Acetaldehyde + FMN + H+ + H2O + Sulfite | cytosol | - | WP_010277984.1 | -
FMNH2-dependent monooxygenase (butanesulfonate) | Butanesulfonate + Reduced FMN + O2 => Butanal + FMN + H+ + H2O + Sulfite | cytosol | 1.14.14.5 | - | -
FMNH2-dependent monooxygenase (sulfoacetate) | Reduced FMN + O2 + Sulfoacetate => FMN + Glyoxylate + H+ + H2O + Sulfite | cytosol | - | - | -
Iron (II) transport via ABC system (periplasm) | ATP [cytosol] + H2O [cytosol] + Fe2+ [periplasm] => ADP [cytosol] + Fe2+ [cytosol] + H+ [cytosol] + Phosphate [cytosol] | several | - | WP_010273183.1 | -
Fe-enterobactin transport via ABC system (periplasm) | ATP [cytosol] + H2O [cytosol] + Fe-enterobactin [periplasm] => ADP [cytosol] + Fe-enterobactin [cytosol] + H+ [cytosol] + Phosphate [cytosol] | several | 3.6.3.34 | - | -
Fe-enterobactin reduction (Fe(III)-unloading) | Flavin adenine dinucleotide reduced + 2 Fe-enterobactin => 2 Enterochelin + Flavin adenine dinucleotide oxidized + 2 Fe2+ + 2 H+ | cytosol | - | - | -
Enterochelin transport (secretion periplasm) | Enterochelin [periplasm] + H+ [periplasm] => H+ [cytosol] + Enterochelin [extracellular space] | several | - | - | -
Ferroxidase | 4 Fe2+ + 4 H+ + O2 => 4 Fe3+ + 2 H2O | periplasm | 1.16.3.1 | WP_010270957.1 | -
Iron (III) transport via ABC system (periplasm to cytoplasm) | ATP [cytosol] + H2O [cytosol] + Fe3+ [periplasm] => ADP [cytosol] + Fe3+ [cytosol] + H+ [cytosol] + Phosphate [cytosol] | several | 3.6.3.30 | (WP_010271704.1 and WP_010271705.1 and WP_010277155.1) or (WP_010271704.1 and WP_010271707.1 and WP_010277155.1) | -
Mercury (Hg+2) ABC transporter (periplasm) | ATP [cytosol] + H2O [cytosol] + Hg2+ [cytosol] => ADP [cytosol] + H+ [cytosol] + Phosphate [cytosol] + Hg2+ [periplasm] | several | - | WP_010268698.1 | -
Magnesium (Mg+2) ABC transporter (ubtake, periplasm) | ATP [cytosol] + H2O [cytosol] + Magnesium [periplasm] => ADP [cytosol] + H+ [cytosol] + Magnesium [cytosol] + Phosphate [cytosol] | several | 3.6.3.2 | WP_010277361.1 | -
Molybdate transport via ABC system (periplasm) | ATP [cytosol] + H2O [cytosol] + Molybdate [periplasm] => ADP [cytosol] + H+ [cytosol] + Molybdate [cytosol] + Phosphate [cytosol] | several | 3.6.3.29 | WP_010273353.1 and WP_010273355.1 and WP_010273363.1 and WP_026021353.1 | -
Ammonia reversible transport (periplasm) | Ammonium [periplasm] <=> Ammonium [cytosol] | several | - | none (spontaneous) | -
Nickle (Ni+2) ABC transporter (periplasm) | ATP [cytosol] + H2O [cytosol] + Nickel [cytosol] => ADP [cytosol] + H+ [cytosol] + Phosphate [cytosol] + Nickel [periplasm] | several | 3.6.3.24 | WP_010268698.1 | -
O2 transport via diffusion (periplasm) | O2 [periplasm] <=> O2 [cytosol] | several | - | none (spontaneous) | -
Salmochelin S4 Fe III transport via ABC system periplasm | ATP [cytosol] + H2O [cytosol] + Salmochelin-S4-Fe-III [periplasm] => ADP [cytosol] + H+ [cytosol] + Phosphate [cytosol] + Salmochelin-S4-Fe-III [cytosol] | several | - | - | -
Salmochelin S4 Fe III reduction Fe III unloading | Flavin adenine dinucleotide reduced + 2 Salmochelin-S4-Fe-III => Flavin adenine dinucleotide oxidized + 2 Fe2+ + 2 H+ + 2 Salmochelin-S4 | cytosol | - | - | -
Salmochelin S4 transport secretion periplasm | H+ [periplasm] + Salmochelin-S4 [periplasm] => H+ [cytosol] + Salmochelin-S4 [extracellular space] | several | - | - | -
Sulfate transport via ABC system (periplasm) | ATP [cytosol] + H2O [cytosol] + Sulfate [periplasm] => ADP [cytosol] + H+ [cytosol] + Phosphate [cytosol] + Sulfate [cytosol] | several | 3.6.3.25 | WP_010273353.1 and WP_010273355.1 and WP_010273363.1 and WP_026021353.1 | -
Thiosulfate transport via ABC system (periplasm) | ATP [cytosol] + H2O [cytosol] + Thiosulfate [periplasm] => ADP [cytosol] + H+ [cytosol] + Phosphate [cytosol] + Thiosulfate [cytosol] | several | 3.6.3.25 | WP_010273353.1 and WP_010273355.1 and WP_010273363.1 and WP_026021353.1 | -
Zinc (Zn+2) ABC transporter, efflux (periplasm) | ATP [cytosol] + H2O [cytosol] + Zinc [cytosol] => ADP [cytosol] + H+ [cytosol] + Phosphate [cytosol] + Zinc [periplasm] | several | 3.6.3.5 | WP_010268698.1 | -
Cadmium (Cd+2) ABC transporter (periplasm) | ATP [cytosol] + Cadmium [cytosol] + H2O [cytosol] => ADP [cytosol] + H+ [cytosol] + Phosphate [cytosol] + Cadmium [periplasm] | several | 3.6.3.46 | WP_010268698.1 | -
Cadmium (+2) transport in via permease (no H+) | Cadmium [periplasm] => Cadmium [cytosol] | several | - | - | -

Genes: WP_010268698.1, WP_010276330.1, WP_010270957.1, WP_010277984.1, WP_010273183.1, WP_010271704.1, WP_010271705.1, WP_010277155.1, WP_010271707.1, WP_010277361.1, WP_010273353.1, WP_010273355.1, WP_010273363.1, WP_026021353.1